Inositol phosphate metabolism in Sphingomonas sp. Leaf34
Subsystem of Sphingomonas_sp__Leaf34_SEED_model (roschlec/phdproject), a genome-scale metabolic model of Sphingomonas sp. Leaf34. It holds 3 reactions and 3 genes.
The model file names no subsystems; reactions are grouped by the subsystem or pathway that their identifiers have in BiGG, VMH, KEGG or MetaCyc, so a group may be only a fragment of its pathway.

- H2O + Inositol 1-phosphate => Phosphate + L-Inositol in the cytosol_0. 1D myo Inositol 1 phosphate phosphohydrolase (EC 3.1.3.25), encoded by fig|1736216.4.peg.1877.
- H2O + Phytate <=> Phosphate + H+ + Inositol 1,2,3,5,6-pentakisphosphate in the cytosol_0. myo inositol hexakisphosphate 4 phosphohydrolase (EC 3.1.3.26, 3.1.3.62), encoded by fig|1736216.4.peg.3131 or fig|1736216.4.peg.112.
- H2O + Inositol 4-phosphate => Phosphate + L-Inositol in the cytosol_0. 1D myo Inositol 4 phosphate phosphohydrolase (EC 3.1.3.25), encoded by fig|1736216.4.peg.1877.